One subsystem of 2016_01_11_model (marichards/methanococcus), a genome-scale metabolic model of an organism or community that the file does not name: 7 reactions and 11 genes.

reaction | equation | compartment | EC | gene rule | PMID
UMP:pyrophosphate phosphoribosyltransferase | Uracil + PRPP => PPi + UMP | cytosol | 2.4.2.9 | mmp0680 | -
(S)-Dihydroorotate amidohydrolase | H2O + S-Dihydroorotate <=> H+ + N-Carbamoyl-L-aspartate | cytosol | 3.5.2.3 | mmp1009 | -
Carbon-dioxide:L-glutamine amido-ligase (ADP-forming, | H2O + 2 ATP + H2CO3 + L-Glutamine => H+ + Phosphate + 2 ADP + L-Glutamate + Carbamoylphosphate | cytosol | 6.3.5.5 | mmp1589 and mmp1013 | -
Carbamoyl-phosphate:L-aspartate carbamoyltransferase | L-Aspartate + Carbamoylphosphate => 2 H+ + Phosphate + N-Carbamoyl-L-aspartate | cytosol | 2.1.3.2 | mmp1104 or mmp1659 | -
(S)-Dihydroorotate:(acceptor) oxidoreductase | NAD + S-Dihydroorotate <=> H+ + NADH + Orotate | cytosol | 1.3.1.14, 1.3.99.11, 1.3.3.2 | mmp0439 and mmp0919 | -
Orotidine-5'-phosphate:pyrophosphate phosphoribosyltransferase | PRPP + Orotate => PPi + Orotidylic acid | cytosol | 2.4.2.10 | mmp0079 or mmp1492 | -
Orotidine-5'-phosphate carboxy-lyase | H+ + Orotidylic acid => CO2 + UMP | cytosol | 4.1.1.23 | mmp0602 | -

Genes: mmp1104, mmp1659, mmp0602, mmp0680, mmp1009, mmp1589, mmp1013, mmp0079, mmp1492, mmp0439, mmp0919

Subsystem: De Novo Pyrimidine Synthesis